Cardiolipin Biosynthesis CL(18:1(9Z)/18:2(9Z,12Z)/18:2(9Z,11Z)/18:1(9Z)) (SMP0292277)

Organism: Mus musculus
Category: Metabolite Pathway / Metabolic

Description
Cardiolipin (CL) is an important component of the inner mitochondrial membrane where it constitutes about 20% of the total lipid composition. It is essential for the optimal function of numerous enzymes that are involved in mitochondrial energy metabolism (Wikipedia). Cardiolipin biosynthesis occurs mainly in the mitochondria, but there also exists an alternative synthesis route for CDP-diacylglycerol that takes place in the endoplasmic reticulum. This second route may supplement this pathway. All membrane-localized enzymes are coloured dark green in the image. First, dihydroxyacetone phosphate (or glycerone phosphate) from glycolysis is used by the cytosolic enzyme glycerol-3-phosphate dehydrogenase [NAD(+)] to synthesize sn-glycerol 3-phosphate. Second, the mitochondrial outer membrane enzyme glycerol-3-phosphate acyltransferase esterifies an acyl-group to the sn-1 position of sn-glycerol 3-phosphate to form 1-acyl-sn-glycerol 3-phosphate (lysophosphatidic acid or LPA). Third, the enzyme 1-acyl-sn-glycerol-3-phosphate acyltransferase converts LPA into phosphatidic acid (PA or 1,2-diacyl-sn-glycerol 3-phosphate) by esterifying an acyl-group to the sn-2 position of the glycerol backbone. PA is then transferred to the inner mitochondrial membrane to continue cardiolipin synthesis. Fourth, magnesium-dependent phosphatidate cytidylyltransferase catalyzes the conversion of PA into CDP-diacylglycerol. Fifth, CDP-diacylglycerol--glycerol-3-phosphate 3-phosphatidyltransferase synthesizes phosphatidylglycerophosphate (PGP). Sixth, phosphatidylglycerophosphatase and protein-tyrosine phosphatase dephosphorylates PGP to form phosphatidylglycerol (PG). Last, cardiolipin synthase catalyzes the synthesis of cardiolipin by transferring a phosphatidyl group from a second CDP-diacylglycerol to PG. It requires a divalent metal cation cofactor.

Reactions among these elements
1. Dihydroxyacetone phosphate + NADH => Glycerol 3-phosphate + NAD; enzyme: Glycerol-3-phosphate dehydrogenase [NAD(+)], cytoplasmic (Gpd1)
2. Oleoyl-CoA + Glycerol 3-phosphate => Coenzyme A + LysoPA(18:1(9Z)/0:0); enzyme: Glycerol-3-phosphate acyltransferase (Gpam), glycerol-3-phosphate acyltransferase
3. LysoPA(18:1(9Z)/0:0) + Linoleoyl-CoA => PA(18:1(9Z)/18:2(9Z,12Z)) + Coenzyme A; enzyme: 1-Acyl-sn-glycerol-3-phosphate acyltransferase epsilon (Agpat5)
4. Cytidine triphosphate + PA(18:1(9Z)/18:2(9Z,12Z)) => Pyrophosphate + CDP-DG(18:1(9Z)/18:2(9Z,12Z)); enzyme: Phosphatidate cytidylyltransferase 2 (Cds2)
5. CDP-DG(18:1(9Z)/18:2(9Z,12Z)) + Glycerol 3-phosphate => PGP(18:1(9Z)/18:2(9Z,12Z)) + Cytidine monophosphate; enzyme: CDP-diacylglycerol--glycerol-3-phosphate 3-phosphatidyltransferase, mitochondrial (Pgs1)

Proteins
Glycerol-3-phosphate dehydrogenase [NAD(+)], cytoplasmic (Gpd1, P13707); Glycerol-3-phosphate dehydrogenase [NAD(+)], cytoplasmic (Gpd1, Q5DTS5); 1-Acyl-sn-glycerol-3-phosphate acyltransferase epsilon (Agpat5, Q9D1E8); 1-acyl-sn-glycerol-3-phosphate acyltransferase epsilon (Agpat5, Q8CGN6); Phosphatidate cytidylyltransferase 2 (Cds2, Q99L43); Phosphatidate cytidylyltransferase 2 (Cds2, Q6NSU1); CDP-diacylglycerol--glycerol-3-phosphate 3-phosphatidyltransferase, mitochondrial (Pgs1, Q8BHF7); CDP-diacylglycerol--glycerol-3-phosphate 3-phosphatidyltransferase, mitochondrial (Pgs1, Q8R4R7); Phosphatidylglycerophosphatase and protein-tyrosine phosphatase 1 (Ptpmt1, Q66GT5); Phosphatidylglycerophosphatase and protein-tyrosine phosphatase 1 (Ptpmt1, Q9D622); Glycerol-3-phosphate acyltransferase; Cardiolipin synthase

Genes in the diagram
Gpam, Crls1

Metabolites
CDP-DG(18:1(9Z)/18:2(9Z,12Z)); Coenzyme A; Cytidine monophosphate; Cytidine triphosphate; Dihydroxyacetone phosphate; Glycerol 3-phosphate; Hydrogen Ion; Linoleoyl-CoA; LysoPA(18:1(9Z)/0:0); NAD; NADH; Oleoyl-CoA; PA(18:1(9Z)/18:2(9Z,12Z)); PG(16:0/16:0); PGP(18:1(9Z)/18:2(9Z,12Z)); Phosphate; Pyrophosphate; Water

References
PMID 3027100, PMID 3755721, PMID 3015943, PMID 1721057, PMID 16682971, PMID 16141072